Lipopolysaccharide Biosynthesis / Recycling in Campylobacter concisus ATCC 33237
Subsystem of EMBL GEMs Campylobacter concisus ATCC 33237, a genome-scale metabolic model of Campylobacter concisus ATCC 33237. It holds 38 reactions and 16 genes.
The model file names no subsystems; reactions are grouped by the subsystem or pathway that their identifiers have in BiGG, VMH, KEGG or MetaCyc, so a group may be only a fragment of its pathway.

1. 3-deoxy -D-manno-octulosonic -acid 8-phosphate synthase (KDOPS), EC 2.5.1.55
   D-Arabinose 5-phosphate + H2O + Phosphoenolpyruvate → 3-Deoxy-D-manno-octulosonate 8-phosphate + Phosphate  (cytosol)
   Genes: kdsA

2. 3-deoxy-manno-octulosonate-8-phosphatase (KDOPP), EC 3.1.3.45
   H2O + 3-Deoxy-D-manno-octulosonate 8-phosphate → 3-Deoxy-D-manno-2-octulosonate + Phosphate  (cytosol)
   Genes: CCON33237_RS02875

3. Sedoheptulose 7-phosphate isomerase (S7PI), EC 5.3.1.28
   Sedoheptulose 7-phosphate → D-Glycero-D-manno-heptose 7-phosphate  (cytosol)
   Genes: gmhA

4. D-glycero-D-manno-heptose 7-phosphate kinase (GMHEPK)
   ATP + D-Glycero-D-manno-heptose 7-phosphate → ADP + D-Glycero-D-manno-heptose 1,7-bisphosphate + H+  (cytosol)
   Genes: rfaE1

5. D-glycero-D-manno-heptose 1,7-bisphosphate phosphatase (GMHEPPA)
   D-Glycero-D-manno-heptose 1,7-bisphosphate + H2O → D-Glycero-D-manno-heptose 1-phosphate + Phosphate  (cytosol)
   Genes: gmhB

6. D-glycero-D-manno-hepose 1-phosphate adenyltransferase (GMHEPAT), EC 2.7.7.70
   ATP + D-Glycero-D-manno-heptose 1-phosphate + H+ → ADP-D-glycero-D-manno-heptose + Diphosphate  (cytosol)
   Genes: rfaE1

7. ADP-D-glycero-D-manno-heptose epimerase (AGMHE), EC 5.1.3.20
   ADP-D-glycero-D-manno-heptose → ADP-L-glycero-D-manno-heptose  (cytosol)
   Genes: rfaD

8. Heptosyltransferase I (LPS core synthesis) (HEPT1), EC 2.4
   ADP-L-glycero-D-manno-heptose + KDO(2)-lipid (A) → ADP + H+ + Heptosyl-kdo2-lipidA  (cytosol)

9. Heptosyltransferase II (LPS core synthesis) (HEPT2), EC 2
   ADP-L-glycero-D-manno-heptose + Heptosyl-kdo2-lipidA → ADP + H+ + Heptosyl-heptosyl-kdo2-lipidA  (cytosol)
   Genes: waaF

10. Glucosyltransferase (LPS core synthesis) (glucosyl-(1->4Hep1)-heptosyl-(1->3)-heptosyl-(1->5)-kdo2-lipidA) (GLCTR4)
   Heptosyl-heptosyl-kdo2-lipidA + UDPglucose → H+ + UDP + Glucosyl-heptosyl-heptosyl-kdo2-lipidA  (cytosol)
   Genes: CCON33237_RS07615

11. Heptosyltransferase (LPS core synthesis) (heptosyl-(1->3Hep2)-glucosyl-(1->4Hep1)-heptosyl-(1->3)-heptosyl-(1->5)-kdo2-lipidA) (HEPT5)
   ADP-L-glycero-D-manno-heptose + Glucosyl-heptosyl-heptosyl-kdo2-lipidA → ADP + H+ + Heptosyl-glucosyl-heptosyl-heptosyl-kdo2-lipidA  (cytosol)
   Genes: rfaQ

12. Geobacter metallireucens modelified lipid A transport via ABC system (periplasm) (GM1LIPAabcpp)
   ATP [cytosol] + H2O [cytosol] + Heptosyl-glucosyl-heptosyl-heptosyl-kdo2-lipidA [cytosol] → ADP [cytosol] + H+ [cytosol] + Phosphate [cytosol] + Heptosyl-glucosyl-heptosyl-heptosyl-kdo2-lipidA [periplasm]
   Genes: CCON33237_RS05395

13. 4-amino-4-deoxy-L-arabinotransferase (LPS lipid A modification, periplasmic face of membrane)) (LA4NTGM1pp)
   Undecaprenyl phosphate-4-amino-4-deoxy-L-arabinose + Heptosyl-glucosyl-heptosyl-heptosyl-kdo2-lipidA → Undecaprenyl phosphate + 4-Amino-4-deoxy-L-arabinose modified core oligosaccharide lipid A (G. metallireducens, variant 1)  (periplasm)

14. G. metallireducens core lipid A transport via ABC system (periplasm to extracellular) (GM1LIPAabctex)
   ATP [cytosol] + H2O [cytosol] + 4-Amino-4-deoxy-L-arabinose modified core oligosaccharide lipid A (G. metallireducens, variant 1) [periplasm] → ADP [cytosol] + H+ [cytosol] + Phosphate [cytosol] + 4-Amino-4-deoxy-L-arabinose modified core oligosaccharide lipid A (G. metallireducens, variant 1) [extracellular space]

15. Undecaprenyl phosphate transport (cytoplasm to periplasm) (UDCPPtppi)
   Undecaprenyl phosphate [periplasm] → Undecaprenyl phosphate [cytosol]

16. Galactosyltransferase LPS O antigen biosynthesis (OGLT)
   Undecaprenyl phosphate + UDPgalactose → UMP + Undecaprenyl-diphosphate-galactose  (cytosol)

17. Rhamnosyl transferase LPS O antigen biosynthesis (ORLT)
   DTDP-L-rhamnose + Undecaprenyl-diphosphate-galactose → DTDP + H+ + Undecaprenyl-diphosphate-galactose-rhamnose  (cytosol)

18. Mannosyl transferase LPS O antigen biosynthesis (OMLT)
   GDP-D-mannose + Undecaprenyl-diphosphate-galactose-rhamnose → GDP + H+ + Undecaprenyl-diphosphate-galactose-rhamnose-mannose  (cytosol)

19. Abequosyl transferase LPS O antigen biosynthesis (OALT)
   Undecaprenyl-diphosphate-galactose-rhamnose-mannose + CDP-abequose → CDP + H+ + Undecaprenyl diphosphate galactose-rhamnose-mannose-abequose  (cytosol)

20. UDP-N-acetylglucosamine acyltransferase (UAGAAT), EC 2.3.1.129
   (R)-3-Hydroxytetradecanoyl-[acyl-carrier protein] + UDP-N-acetyl-D-glucosamine ⇌ Acyl carrier protein + UDP-3-O-(3-hydroxytetradecanoyl)-N-acetylglucosamine  (cytosol)
   Genes: lpxA or (lpxA and acpP)

21. UDP-3-O-acetylglucosamine deacetylase (UHGADA), EC 3.5.1.108
   H2O + UDP-3-O-(3-hydroxytetradecanoyl)-N-acetylglucosamine → Acetate + UDP-3-O-(3-hydroxytetradecanoyl)-D-glucosamine  (cytosol)

22. UDP-3-O-(3-hydroxymyristoyl)glucosamine acyltransferase (U23GAAT), EC 2.3.1.191
   (R)-3-Hydroxytetradecanoyl-[acyl-carrier protein] + UDP-3-O-(3-hydroxytetradecanoyl)-D-glucosamine → Acyl carrier protein + H+ + UDP-2,3-bis(3-hydroxytetradecanoyl)glucosamine  (cytosol)

23. Lipid A disaccaride synthase (LPADSS), EC 2.4.1.182
   2,3-Bis(3-hydroxytetradecanoyl)-beta-D-glucosaminyl 1-phosphate + UDP-2,3-bis(3-hydroxytetradecanoyl)glucosamine → H+ + Lipid A Disaccharide + UDP  (cytosol)

24. Tetraacyldisaccharide 4'kinase (TDSK), EC 2.7.1.130
   ATP + Lipid A Disaccharide → ADP + H+ + 2,3,2'3'-Tetrakis(beta-hydroxymyristoyl)-D-glucosaminyl-1,6-beta-D-glucosamine 1,4'-bisphosphate  (cytosol)
   Genes: CCON33237_RS06500

25. 3-deoxy-D-manno-octulosonic acid transferase (MOAT), EC 2.4.99.12
   CMP-3-deoxy-D-manno-octulosonate + 2,3,2'3'-Tetrakis(beta-hydroxymyristoyl)-D-glucosaminyl-1,6-beta-D-glucosamine 1,4'-bisphosphate → CMP + H+ + KDO-lipid IV(A)  (cytosol)

26. 3-deoxy-D-manno-octulosonic acid transferase (MOAT2), EC 2.4.99.13
   CMP-3-deoxy-D-manno-octulosonate + KDO-lipid IV(A) → CMP + H+ + KDO(2)-lipid IV(A)  (cytosol)

27. Endotoxin Synthesis (lauroyl transferase) (EDTXS1), EC 2.3.1.241
   Dodecanoyl-ACP (n-C12:0ACP) + KDO(2)-lipid IV(A) → Acyl carrier protein + KDO(2)-lipid IV(A) with laurate  (cytosol)

28. Endotoxin Synthesis (myristoyl transferase) (EDTXS2), EC 2.3.1.243
   KDO(2)-lipid IV(A) with laurate + Myristoyl-ACP (n-C14:0ACP) → Acyl carrier protein + KDO(2)-lipid (A)  (cytosol)

29. Lipid A transport via ABC system (periplasm) (LIPAabcpp)
   ATP [cytosol] + H2O [cytosol] + KDO(2)-lipid (A) [cytosol] → ADP [cytosol] + H+ [cytosol] + Phosphate [cytosol] + KDO(2)-lipid (A) [periplasm]
   Genes: CCON33237_RS03405 or CCON33237_RS05395

30. Lipid A transport via vector (periplasm to extracellular) (LIPAtex)
   KDO(2)-lipid (A) [periplasm] → KDO(2)-lipid (A) [extracellular space]

31. Endotoxin Synthesis (palmitoleoyl ACP) (EDTXS3)
   Cis-hexadec-9-enoyl-[acyl-carrier protein] (n-C16:1) + KDO(2)-lipid IV(A) → Acyl carrier protein + KDO(2)-lipid IV(A) with palmitoleoyl  (cytosol)

32. Endotoxin Synthesis (myristoyl transferase) (EDTXS4)
   KDO(2)-lipid IV(A) with palmitoleoyl + Myristoyl-ACP (n-C14:0ACP) → Acyl carrier protein + Cold adapted KDO(2)-lipid (A)  (cytosol)

33. Lipid (cold) A transport via ABC system (periplasm) (LIPACabcpp)
   ATP [cytosol] + H2O [cytosol] + Cold adapted KDO(2)-lipid (A) [cytosol] → ADP [cytosol] + H+ [cytosol] + Phosphate [cytosol] + Cold adapted KDO(2)-lipid (A) [periplasm]
   Genes: CCON33237_RS03405

34. Cold lipid A transport via vector (periplasm to extracellular) (CLIPAtex)
   Cold adapted KDO(2)-lipid (A) [periplasm] → Cold adapted KDO(2)-lipid (A) [extracellular space]

35. UDP-sugar hydrolase (USHD), EC 3.6.1.54
   H2O + UDP-2,3-bis(3-hydroxytetradecanoyl)glucosamine → 2 H+ + 2,3-Bis(3-hydroxytetradecanoyl)-beta-D-glucosaminyl 1-phosphate + UMP  (cytosol)

36. UDP-glucuronate C-4'' decarboxylase (UDPGDC), EC 1.1.1.305
   NAD+ + UDP-D-glucuronate → CO2 + NADH + UDP-4-keto-pyranose  (cytosol)

37. UDP-4''-ketopentose:UDP-4-amino-4-deoxy-L-arabinose aminotransferase (UDPKAAT), EC 2.6.1.87
   L-Glutamate + UDP-4-keto-pyranose ⇌ 2-Oxoglutarate + Uridine 5''-diphospho-{beta}-4-deoxy-4-amino-L-arabinose  (cytosol)
   Genes: CCON33237_RS00665 or CCON33237_RS08230

38. Transport (cytoplasm to periplasm) (ULA4Ntppi)
   Undecaprenyl phosphate-4-amino-4-deoxy-L-arabinose [cytosol] → Undecaprenyl phosphate-4-amino-4-deoxy-L-arabinose [periplasm]

Genes: rfaD, CCON33237_RS07615, CCON33237_RS05395, rfaE1, gmhB, waaF, rfaQ, CCON33237_RS02875, kdsA, CCON33237_RS03405, gmhA, CCON33237_RS06500, lpxA, acpP, CCON33237_RS00665, CCON33237_RS08230